1572656.0 (lanl/friendlyNets): Exchange and demand reactions
Organism: Ruminococcaceae bacterium CPB6
85 reactions.

Boundary reactions, extracellular space, both ways: L-methionine R-oxide; Pb; L-alanylglycine; ala-L-Thr-L; PPi; H+; ala-L-glu-L; Salicin; Cd2+; Cbl; GLUM; D-Fructose; Cu2+; D-Mannitol; chromate; Cys-Gly; Maltose; Glycerol; Gly-Met; Phosphate; L-Methionine; Zn2+; ala-L-asp-L; Sucrose; Dulcose; Gly-Phe; Spermidine; D-Methionine; N-Acetyl-D-glucosamine; Gly-Cys; Ursin; Putrescine; Gly-Gln; Riboflavin; Amylotriose; Sorbitol; D-Mannose; Fe2+; Gly-Tyr; Co2+; L-Methionine S-oxide; Hg2+; Ala-Leu; gly-asp-L; D-Glucose; TRHL; D-Ribose; gly-pro-L; Mg; Maltohexaose; Gly-Leu; BIOT; K+; Vitamin B12; gly-glu-L; Ala-Gln; Uracil; met-L-ala-L; gly-asn-L; Ala-His; Thiamin; Calomide; N-Acetylmuramate; H2O; fe3; CO2.
Boundary reactions, cytosol, leaves the system: Biomass; glycogen(n-1); S-Adenosyl-4-methylthio-2-oxobutanoate.
Boundary reactions, extracellular space, enters the system: L-Lysine; NADP; Mn2+; Ciliatine; Deoxyadenosine; Folate; Nicotinamide ribonucleotide; Adenosine; TTP; Ca2+; CoA; 8-Amino-7-oxononanoate; Heme; Cl-; 1,2-Diacyl-sn-glycerol dioctadecanoyl.
Boundary reactions, extracellular space, leaves the system: 7-8-Diaminononanoate.